Mus musculus (SchroederLabWSU/ecMMU1868-TPS): Transport, extracellular (part 29 of 39)
Organism: Mus musculus
6163 reactions and 291 genes.

reaction | equation | compartment | EC | gene rule | PMID
HMR_0170_EXP_10: HMR 0170 | Heptylic Acid [extracellular] + 2.57596 prot_Q91VE0 [cytoplasm] -> Heptylic Acid [cytoplasm] | several | - | Slc27a4 | -
HMR_0170_REV_EXP_10: HMR 0170 (reversible) | Heptylic Acid [cytoplasm] + 2.57596 prot_Q91VE0 [cytoplasm] -> Heptylic Acid [extracellular] | several | - | Slc27a4 | -
HMR_0170_EXP_11: HMR 0170 | Heptylic Acid [extracellular] + 37.1894 prot_P51162 [cytoplasm] -> Heptylic Acid [cytoplasm] | several | - | Fabp6 | -
HMR_0170_REV_EXP_11: HMR 0170 (reversible) | Heptylic Acid [cytoplasm] + 37.1894 prot_P51162 [cytoplasm] -> Heptylic Acid [extracellular] | several | - | Fabp6 | -
HMR_0170_EXP_12: HMR 0170 | Heptylic Acid [extracellular] + 0.841385 prot_Q542H7 [cytoplasm] -> Heptylic Acid [cytoplasm] | several | - | Fabp4 | -
HMR_0170_REV_EXP_12: HMR 0170 (reversible) | Heptylic Acid [cytoplasm] + 0.841385 prot_Q542H7 [cytoplasm] -> Heptylic Acid [extracellular] | several | - | Fabp4 | -
HMR_0170_EXP_13: HMR 0170 | Heptylic Acid [extracellular] + 21.8404 prot_Q9DAK4 [cytoplasm] -> Heptylic Acid [cytoplasm] | several | - | Fabp12 | -
HMR_0170_REV_EXP_13: HMR 0170 (reversible) | Heptylic Acid [cytoplasm] + 21.8404 prot_Q9DAK4 [cytoplasm] -> Heptylic Acid [extracellular] | several | - | Fabp12 | -
HMR_0170_EXP_14: HMR 0170 | Heptylic Acid [extracellular] + 0.0745322 prot_A0A0A6YXB9 [cytoplasm] -> Heptylic Acid [cytoplasm] | several | - | Fabp9 | -
HMR_0170_REV_EXP_14: HMR 0170 (reversible) | Heptylic Acid [cytoplasm] + 0.0745322 prot_A0A0A6YXB9 [cytoplasm] -> Heptylic Acid [extracellular] | several | - | Fabp9 | -
HMR_0170_EXP_2: HMR 0170 | Heptylic Acid [extracellular] + 47.9207 prot_Q5EBJ0 [cytoplasm] -> Heptylic Acid [cytoplasm] | several | - | Fabp3 | -
HMR_0170_REV_EXP_2: HMR 0170 (reversible) | Heptylic Acid [cytoplasm] + 47.9207 prot_Q5EBJ0 [cytoplasm] -> Heptylic Acid [extracellular] | several | - | Fabp3 | -
HMR_0170_EXP_3: HMR 0170 | Heptylic Acid [extracellular] + 405.054 prot_Q3TN26 [cytoplasm] -> Heptylic Acid [cytoplasm] | several | - | Slc27a1 | -
HMR_0170_REV_EXP_3: HMR 0170 (reversible) | Heptylic Acid [cytoplasm] + 405.054 prot_Q3TN26 [cytoplasm] -> Heptylic Acid [extracellular] | several | - | Slc27a1 | -
HMR_0170_EXP_4: HMR 0170 | Heptylic Acid [extracellular] + 60.487 prot_A0A0G2JFB7 [cytoplasm] -> Heptylic Acid [cytoplasm] | several | - | Cd36 | -
HMR_0170_REV_EXP_4: HMR 0170 (reversible) | Heptylic Acid [cytoplasm] + 60.487 prot_A0A0G2JFB7 [cytoplasm] -> Heptylic Acid [extracellular] | several | - | Cd36 | -
HMR_0170_EXP_5: HMR 0170 | Heptylic Acid [extracellular] + 21.6123 prot_O88561 [cytoplasm] -> Heptylic Acid [cytoplasm] | several | - | Slc27a3 | -
HMR_0170_REV_EXP_5: HMR 0170 (reversible) | Heptylic Acid [cytoplasm] + 21.6123 prot_O88561 [cytoplasm] -> Heptylic Acid [extracellular] | several | - | Slc27a3 | -
HMR_0170_EXP_6: HMR 0170 | Heptylic Acid [extracellular] + 0.0160737 prot_P55050 [cytoplasm] -> Heptylic Acid [cytoplasm] | several | - | Fabp2 | -
HMR_0170_REV_EXP_6: HMR 0170 (reversible) | Heptylic Acid [cytoplasm] + 0.0160737 prot_P55050 [cytoplasm] -> Heptylic Acid [extracellular] | several | - | Fabp2 | -
HMR_0170_EXP_7: HMR 0170 | Heptylic Acid [extracellular] + 16.4816 prot_P12710 [cytoplasm] -> Heptylic Acid [cytoplasm] | several | - | Fabp1 | -
HMR_0170_REV_EXP_7: HMR 0170 (reversible) | Heptylic Acid [cytoplasm] + 16.4816 prot_P12710 [cytoplasm] -> Heptylic Acid [extracellular] | several | - | Fabp1 | -
HMR_0170_EXP_8: HMR 0170 | Heptylic Acid [extracellular] + 32.0463 prot_E9Q0H6 [cytoplasm] -> Heptylic Acid [cytoplasm] | several | - | Fabp7 | -
HMR_0170_REV_EXP_8: HMR 0170 (reversible) | Heptylic Acid [cytoplasm] + 32.0463 prot_E9Q0H6 [cytoplasm] -> Heptylic Acid [extracellular] | several | - | Fabp7 | -
HMR_0170_EXP_9: HMR 0170 | Heptylic Acid [extracellular] + 26.5352 prot_Q3TLH6 [cytoplasm] -> Heptylic Acid [cytoplasm] | several | - | Fabp5 | -
HMR_0170_REV_EXP_9: HMR 0170 (reversible) | Heptylic Acid [cytoplasm] + 26.5352 prot_Q3TLH6 [cytoplasm] -> Heptylic Acid [extracellular] | several | - | Fabp5 | -
HMR_0176_EXP_1: HMR 0176 | Nonanoic Acid [extracellular] + 2.22847 prot_E9Q9W4 [cytoplasm] -> Nonanoic Acid [cytoplasm] | several | - | Slc27a6 | -
HMR_0176_REV_EXP_1: HMR 0176 (reversible) | Nonanoic Acid [cytoplasm] + 2.22847 prot_E9Q9W4 [cytoplasm] -> Nonanoic Acid [extracellular] | several | - | Slc27a6 | -
HMR_0176_EXP_10: HMR 0176 | Nonanoic Acid [extracellular] + 2.55213 prot_Q91VE0 [cytoplasm] -> Nonanoic Acid [cytoplasm] | several | - | Slc27a4 | -
HMR_0176_REV_EXP_10: HMR 0176 (reversible) | Nonanoic Acid [cytoplasm] + 2.55213 prot_Q91VE0 [cytoplasm] -> Nonanoic Acid [extracellular] | several | - | Slc27a4 | -
HMR_0176_EXP_11: HMR 0176 | Nonanoic Acid [extracellular] + 30.2321 prot_P51162 [cytoplasm] -> Nonanoic Acid [cytoplasm] | several | - | Fabp6 | -
HMR_0176_REV_EXP_11: HMR 0176 (reversible) | Nonanoic Acid [cytoplasm] + 30.2321 prot_P51162 [cytoplasm] -> Nonanoic Acid [extracellular] | several | - | Fabp6 | -
HMR_0176_EXP_12: HMR 0176 | Nonanoic Acid [extracellular] + 0.852026 prot_Q542H7 [cytoplasm] -> Nonanoic Acid [cytoplasm] | several | - | Fabp4 | -
HMR_0176_REV_EXP_12: HMR 0176 (reversible) | Nonanoic Acid [cytoplasm] + 0.852026 prot_Q542H7 [cytoplasm] -> Nonanoic Acid [extracellular] | several | - | Fabp4 | -
HMR_0176_EXP_13: HMR 0176 | Nonanoic Acid [extracellular] + 16.898 prot_Q9DAK4 [cytoplasm] -> Nonanoic Acid [cytoplasm] | several | - | Fabp12 | -
HMR_0176_REV_EXP_13: HMR 0176 (reversible) | Nonanoic Acid [cytoplasm] + 16.898 prot_Q9DAK4 [cytoplasm] -> Nonanoic Acid [extracellular] | several | - | Fabp12 | -
HMR_0176_EXP_14: HMR 0176 | Nonanoic Acid [extracellular] + 0.072514 prot_A0A0A6YXB9 [cytoplasm] -> Nonanoic Acid [cytoplasm] | several | - | Fabp9 | -
HMR_0176_REV_EXP_14: HMR 0176 (reversible) | Nonanoic Acid [cytoplasm] + 0.072514 prot_A0A0A6YXB9 [cytoplasm] -> Nonanoic Acid [extracellular] | several | - | Fabp9 | -
HMR_0176_EXP_2: HMR 0176 | Nonanoic Acid [extracellular] + 38.4709 prot_Q5EBJ0 [cytoplasm] -> Nonanoic Acid [cytoplasm] | several | - | Fabp3 | -
HMR_0176_REV_EXP_2: HMR 0176 (reversible) | Nonanoic Acid [cytoplasm] + 38.4709 prot_Q5EBJ0 [cytoplasm] -> Nonanoic Acid [extracellular] | several | - | Fabp3 | -
HMR_0176_EXP_3: HMR 0176 | Nonanoic Acid [extracellular] + 323.499 prot_Q3TN26 [cytoplasm] -> Nonanoic Acid [cytoplasm] | several | - | Slc27a1 | -
HMR_0176_REV_EXP_3: HMR 0176 (reversible) | Nonanoic Acid [cytoplasm] + 323.499 prot_Q3TN26 [cytoplasm] -> Nonanoic Acid [extracellular] | several | - | Slc27a1 | -
HMR_0176_EXP_4: HMR 0176 | Nonanoic Acid [extracellular] + 49.5018 prot_A0A0G2JFB7 [cytoplasm] -> Nonanoic Acid [cytoplasm] | several | - | Cd36 | -
HMR_0176_REV_EXP_4: HMR 0176 (reversible) | Nonanoic Acid [cytoplasm] + 49.5018 prot_A0A0G2JFB7 [cytoplasm] -> Nonanoic Acid [extracellular] | several | - | Cd36 | -
HMR_0176_EXP_5: HMR 0176 | Nonanoic Acid [extracellular] + 13.6027 prot_O88561 [cytoplasm] -> Nonanoic Acid [cytoplasm] | several | - | Slc27a3 | -
HMR_0176_REV_EXP_5: HMR 0176 (reversible) | Nonanoic Acid [cytoplasm] + 13.6027 prot_O88561 [cytoplasm] -> Nonanoic Acid [extracellular] | several | - | Slc27a3 | -
HMR_0176_EXP_6: HMR 0176 | Nonanoic Acid [extracellular] + 0.0153665 prot_P55050 [cytoplasm] -> Nonanoic Acid [cytoplasm] | several | - | Fabp2 | -
HMR_0176_REV_EXP_6: HMR 0176 (reversible) | Nonanoic Acid [cytoplasm] + 0.0153665 prot_P55050 [cytoplasm] -> Nonanoic Acid [extracellular] | several | - | Fabp2 | -
HMR_0176_EXP_7: HMR 0176 | Nonanoic Acid [extracellular] + 10.9105 prot_P12710 [cytoplasm] -> Nonanoic Acid [cytoplasm] | several | - | Fabp1 | -
HMR_0176_REV_EXP_7: HMR 0176 (reversible) | Nonanoic Acid [cytoplasm] + 10.9105 prot_P12710 [cytoplasm] -> Nonanoic Acid [extracellular] | several | - | Fabp1 | -
HMR_0176_EXP_8: HMR 0176 | Nonanoic Acid [extracellular] + 26.6357 prot_E9Q0H6 [cytoplasm] -> Nonanoic Acid [cytoplasm] | several | - | Fabp7 | -
HMR_0176_REV_EXP_8: HMR 0176 (reversible) | Nonanoic Acid [cytoplasm] + 26.6357 prot_E9Q0H6 [cytoplasm] -> Nonanoic Acid [extracellular] | several | - | Fabp7 | -
HMR_0176_EXP_9: HMR 0176 | Nonanoic Acid [extracellular] + 22.5206 prot_Q3TLH6 [cytoplasm] -> Nonanoic Acid [cytoplasm] | several | - | Fabp5 | -
HMR_0176_REV_EXP_9: HMR 0176 (reversible) | Nonanoic Acid [cytoplasm] + 22.5206 prot_Q3TLH6 [cytoplasm] -> Nonanoic Acid [extracellular] | several | - | Fabp5 | -
HMR_0183_EXP_1: HMR 0183 | Undecylic Acid [extracellular] + 1.84948 prot_E9Q9W4 [cytoplasm] -> Undecylic Acid [cytoplasm] | several | - | Slc27a6 | -
HMR_0183_REV_EXP_1: HMR 0183 (reversible) | Undecylic Acid [cytoplasm] + 1.84948 prot_E9Q9W4 [cytoplasm] -> Undecylic Acid [extracellular] | several | - | Slc27a6 | -
HMR_0183_EXP_10: HMR 0183 | Undecylic Acid [extracellular] + 2.51576 prot_Q91VE0 [cytoplasm] -> Undecylic Acid [cytoplasm] | several | - | Slc27a4 | -
HMR_0183_REV_EXP_10: HMR 0183 (reversible) | Undecylic Acid [cytoplasm] + 2.51576 prot_Q91VE0 [cytoplasm] -> Undecylic Acid [extracellular] | several | - | Slc27a4 | -
HMR_0183_EXP_11: HMR 0183 | Undecylic Acid [extracellular] + 26.5078 prot_P51162 [cytoplasm] -> Undecylic Acid [cytoplasm] | several | - | Fabp6 | -
HMR_0183_REV_EXP_11: HMR 0183 (reversible) | Undecylic Acid [cytoplasm] + 26.5078 prot_P51162 [cytoplasm] -> Undecylic Acid [extracellular] | several | - | Fabp6 | -
HMR_0183_EXP_12: HMR 0183 | Undecylic Acid [extracellular] + 0.836697 prot_Q542H7 [cytoplasm] -> Undecylic Acid [cytoplasm] | several | - | Fabp4 | -
HMR_0183_REV_EXP_12: HMR 0183 (reversible) | Undecylic Acid [cytoplasm] + 0.836697 prot_Q542H7 [cytoplasm] -> Undecylic Acid [extracellular] | several | - | Fabp4 | -
HMR_0183_EXP_13: HMR 0183 | Undecylic Acid [extracellular] + 14.3538 prot_Q9DAK4 [cytoplasm] -> Undecylic Acid [cytoplasm] | several | - | Fabp12 | -
HMR_0183_REV_EXP_13: HMR 0183 (reversible) | Undecylic Acid [cytoplasm] + 14.3538 prot_Q9DAK4 [cytoplasm] -> Undecylic Acid [extracellular] | several | - | Fabp12 | -
HMR_0183_EXP_14: HMR 0183 | Undecylic Acid [extracellular] + 0.0713722 prot_A0A0A6YXB9 [cytoplasm] -> Undecylic Acid [cytoplasm] | several | - | Fabp9 | -
HMR_0183_REV_EXP_14: HMR 0183 (reversible) | Undecylic Acid [cytoplasm] + 0.0713722 prot_A0A0A6YXB9 [cytoplasm] -> Undecylic Acid [extracellular] | several | - | Fabp9 | -
HMR_0183_EXP_2: HMR 0183 | Undecylic Acid [extracellular] + 34.1609 prot_Q5EBJ0 [cytoplasm] -> Undecylic Acid [cytoplasm] | several | - | Fabp3 | -
HMR_0183_REV_EXP_2: HMR 0183 (reversible) | Undecylic Acid [cytoplasm] + 34.1609 prot_Q5EBJ0 [cytoplasm] -> Undecylic Acid [extracellular] | several | - | Fabp3 | -
HMR_0183_EXP_3: HMR 0183 | Undecylic Acid [extracellular] + 279.024 prot_Q3TN26 [cytoplasm] -> Undecylic Acid [cytoplasm] | several | - | Slc27a1 | -
HMR_0183_REV_EXP_3: HMR 0183 (reversible) | Undecylic Acid [cytoplasm] + 279.024 prot_Q3TN26 [cytoplasm] -> Undecylic Acid [extracellular] | several | - | Slc27a1 | -
HMR_0183_EXP_4: HMR 0183 | Undecylic Acid [extracellular] + 43.3941 prot_A0A0G2JFB7 [cytoplasm] -> Undecylic Acid [cytoplasm] | several | - | Cd36 | -
HMR_0183_REV_EXP_4: HMR 0183 (reversible) | Undecylic Acid [cytoplasm] + 43.3941 prot_A0A0G2JFB7 [cytoplasm] -> Undecylic Acid [extracellular] | several | - | Cd36 | -
HMR_0183_EXP_5: HMR 0183 | Undecylic Acid [extracellular] + 10.2764 prot_O88561 [cytoplasm] -> Undecylic Acid [cytoplasm] | several | - | Slc27a3 | -
HMR_0183_REV_EXP_5: HMR 0183 (reversible) | Undecylic Acid [cytoplasm] + 10.2764 prot_O88561 [cytoplasm] -> Undecylic Acid [extracellular] | several | - | Slc27a3 | -
HMR_0183_EXP_6: HMR 0183 | Undecylic Acid [extracellular] + 0.0149188 prot_P55050 [cytoplasm] -> Undecylic Acid [cytoplasm] | several | - | Fabp2 | -
HMR_0183_REV_EXP_6: HMR 0183 (reversible) | Undecylic Acid [cytoplasm] + 0.0149188 prot_P55050 [cytoplasm] -> Undecylic Acid [extracellular] | several | - | Fabp2 | -
HMR_0183_EXP_7: HMR 0183 | Undecylic Acid [extracellular] + 9.30673 prot_P12710 [cytoplasm] -> Undecylic Acid [cytoplasm] | several | - | Fabp1 | -
HMR_0183_REV_EXP_7: HMR 0183 (reversible) | Undecylic Acid [cytoplasm] + 9.30673 prot_P12710 [cytoplasm] -> Undecylic Acid [extracellular] | several | - | Fabp1 | -
HMR_0183_EXP_8: HMR 0183 | Undecylic Acid [extracellular] + 23.5859 prot_E9Q0H6 [cytoplasm] -> Undecylic Acid [cytoplasm] | several | - | Fabp7 | -
HMR_0183_REV_EXP_8: HMR 0183 (reversible) | Undecylic Acid [cytoplasm] + 23.5859 prot_E9Q0H6 [cytoplasm] -> Undecylic Acid [extracellular] | several | - | Fabp7 | -
HMR_0183_EXP_9: HMR 0183 | Undecylic Acid [extracellular] + 20.2231 prot_Q3TLH6 [cytoplasm] -> Undecylic Acid [cytoplasm] | several | - | Fabp5 | -
HMR_0183_REV_EXP_9: HMR 0183 (reversible) | Undecylic Acid [cytoplasm] + 20.2231 prot_Q3TLH6 [cytoplasm] -> Undecylic Acid [extracellular] | several | - | Fabp5 | -
HMR_0191_EXP_1: HMR 0191 | Tridecanoic Acid [extracellular] + 1.70767 prot_E9Q9W4 [cytoplasm] -> Tridecanoic Acid [cytoplasm] | several | - | Slc27a6 | -
HMR_0194: HMR 0194 | Tridecanoic Acid [cytoplasm] + ATP [cytoplasm] + H2O [cytoplasm] + 113.508 prot_Q8BPY1 [cytoplasm] -> Tridecanoic Acid [extracellular] + ADP [cytoplasm] + H+ [cytoplasm] + Orthophosphate [cytoplasm] | several | - | Abca1 | -
HMR_0191_EXP_10: HMR 0191 | Tridecanoic Acid [extracellular] + 2.48483 prot_Q91VE0 [cytoplasm] -> Tridecanoic Acid [cytoplasm] | several | - | Slc27a4 | -
HMR_0191_EXP_11: HMR 0191 | Tridecanoic Acid [extracellular] + 24.2988 prot_P51162 [cytoplasm] -> Tridecanoic Acid [cytoplasm] | several | - | Fabp6 | -
HMR_0191_EXP_12: HMR 0191 | Tridecanoic Acid [extracellular] + 0.80836 prot_Q542H7 [cytoplasm] -> Tridecanoic Acid [cytoplasm] | several | - | Fabp4 | -
HMR_0191_EXP_13: HMR 0191 | Tridecanoic Acid [extracellular] + 12.7908 prot_Q9DAK4 [cytoplasm] -> Tridecanoic Acid [cytoplasm] | several | - | Fabp12 | -
HMR_0191_EXP_14: HMR 0191 | Tridecanoic Acid [extracellular] + 0.0705754 prot_A0A0A6YXB9 [cytoplasm] -> Tridecanoic Acid [cytoplasm] | several | - | Fabp9 | -
HMR_0191_EXP_2: HMR 0191 | Tridecanoic Acid [extracellular] + 31.5191 prot_Q5EBJ0 [cytoplasm] -> Tridecanoic Acid [cytoplasm] | several | - | Fabp3 | -
HMR_0191_EXP_3: HMR 0191 | Tridecanoic Acid [extracellular] + 251.376 prot_Q3TN26 [cytoplasm] -> Tridecanoic Acid [cytoplasm] | several | - | Slc27a1 | -
HMR_0191_EXP_4: HMR 0191 | Tridecanoic Acid [extracellular] + 39.5386 prot_A0A0G2JFB7 [cytoplasm] -> Tridecanoic Acid [cytoplasm] | several | - | Cd36 | -
HMR_0191_EXP_5: HMR 0191 | Tridecanoic Acid [extracellular] + 9.49323 prot_O88561 [cytoplasm] -> Tridecanoic Acid [cytoplasm] | several | - | Slc27a3 | -
HMR_0191_EXP_6: HMR 0191 | Tridecanoic Acid [extracellular] + 0.0146101 prot_P55050 [cytoplasm] -> Tridecanoic Acid [cytoplasm] | several | - | Fabp2 | -
HMR_0191_EXP_7: HMR 0191 | Tridecanoic Acid [extracellular] + 8.29259 prot_P12710 [cytoplasm] -> Tridecanoic Acid [cytoplasm] | several | - | Fabp1 | -
HMR_0191_EXP_8: HMR 0191 | Tridecanoic Acid [extracellular] + 21.6346 prot_E9Q0H6 [cytoplasm] -> Tridecanoic Acid [cytoplasm] | several | - | Fabp7 | -
HMR_0191_EXP_9: HMR 0191 | Tridecanoic Acid [extracellular] + 18.7373 prot_Q3TLH6 [cytoplasm] -> Tridecanoic Acid [cytoplasm] | several | - | Fabp5 | -
HMR_0203_EXP_1: HMR 0203 | 7Z-Tetradecenoic Acid [extracellular] + 1.63355 prot_E9Q9W4 [cytoplasm] -> 7Z-Tetradecenoic Acid [cytoplasm] | several | - | Slc27a6 | -
HMR_0207: HMR 0207 | 7Z-Tetradecenoic Acid [cytoplasm] + ATP [cytoplasm] + H2O [cytoplasm] + 74.0294 prot_Q8BPY1 [cytoplasm] -> 7Z-Tetradecenoic Acid [extracellular] + ADP [cytoplasm] + H+ [cytoplasm] + Orthophosphate [cytoplasm] | several | - | Abca1 | -
HMR_0203_EXP_10: HMR 0203 | 7Z-Tetradecenoic Acid [extracellular] + 2.32776 prot_Q91VE0 [cytoplasm] -> 7Z-Tetradecenoic Acid [cytoplasm] | several | - | Slc27a4 | -
HMR_0203_EXP_11: HMR 0203 | 7Z-Tetradecenoic Acid [extracellular] + 20.4466 prot_P51162 [cytoplasm] -> 7Z-Tetradecenoic Acid [cytoplasm] | several | - | Fabp6 | -
HMR_0203_EXP_12: HMR 0203 | 7Z-Tetradecenoic Acid [extracellular] + 0.643085 prot_Q542H7 [cytoplasm] -> 7Z-Tetradecenoic Acid [cytoplasm] | several | - | Fabp4 | -
HMR_0203_EXP_13: HMR 0203 | 7Z-Tetradecenoic Acid [extracellular] + 1.02345 prot_Q9DAK4 [cytoplasm] -> 7Z-Tetradecenoic Acid [cytoplasm] | several | - | Fabp12 | -
HMR_0203_EXP_14: HMR 0203 | 7Z-Tetradecenoic Acid [extracellular] + 0.0671827 prot_A0A0A6YXB9 [cytoplasm] -> 7Z-Tetradecenoic Acid [cytoplasm] | several | - | Fabp9 | -
HMR_0203_EXP_2: HMR 0203 | 7Z-Tetradecenoic Acid [extracellular] + 27.3878 prot_Q5EBJ0 [cytoplasm] -> 7Z-Tetradecenoic Acid [cytoplasm] | several | - | Fabp3 | -
HMR_0203_EXP_3: HMR 0203 | 7Z-Tetradecenoic Acid [extracellular] + 167.076 prot_Q3TN26 [cytoplasm] -> 7Z-Tetradecenoic Acid [cytoplasm] | several | - | Slc27a1 | -
HMR_0203_EXP_4: HMR 0203 | 7Z-Tetradecenoic Acid [extracellular] + 9.94325 prot_A0A0G2JFB7 [cytoplasm] -> 7Z-Tetradecenoic Acid [cytoplasm] | several | - | Cd36 | -
HMR_0203_EXP_5: HMR 0203 | 7Z-Tetradecenoic Acid [extracellular] + 8.79766 prot_O88561 [cytoplasm] -> 7Z-Tetradecenoic Acid [cytoplasm] | several | - | Slc27a3 | -
HMR_0203_EXP_6: HMR 0203 | 7Z-Tetradecenoic Acid [extracellular] + 0.0135325 prot_P55050 [cytoplasm] -> 7Z-Tetradecenoic Acid [cytoplasm] | several | - | Fabp2 | -
HMR_0203_EXP_7: HMR 0203 | 7Z-Tetradecenoic Acid [extracellular] + 0.762632 prot_P12710 [cytoplasm] -> 7Z-Tetradecenoic Acid [cytoplasm] | several | - | Fabp1 | -
HMR_0203_EXP_8: HMR 0203 | 7Z-Tetradecenoic Acid [extracellular] + 19.1271 prot_E9Q0H6 [cytoplasm] -> 7Z-Tetradecenoic Acid [cytoplasm] | several | - | Fabp7 | -
HMR_0203_EXP_9: HMR 0203 | 7Z-Tetradecenoic Acid [extracellular] + 16.4781 prot_Q3TLH6 [cytoplasm] -> 7Z-Tetradecenoic Acid [cytoplasm] | several | - | Fabp5 | -
HMR_0208_EXP_1: HMR 0208 | 5Z-Tetradecenoic Acid [extracellular] + 1.59806 prot_E9Q9W4 [cytoplasm] -> 5Z-Tetradecenoic Acid [cytoplasm] | several | - | Slc27a6 | -
HMR_0211: HMR 0211 | 5Z-Tetradecenoic Acid [cytoplasm] + ATP [cytoplasm] + H2O [cytoplasm] + 69.0787 prot_Q8BPY1 [cytoplasm] -> 5Z-Tetradecenoic Acid [extracellular] + ADP [cytoplasm] + H+ [cytoplasm] + Orthophosphate [cytoplasm] | several | - | Abca1 | -
HMR_0208_EXP_10: HMR 0208 | 5Z-Tetradecenoic Acid [extracellular] + 2.283 prot_Q91VE0 [cytoplasm] -> 5Z-Tetradecenoic Acid [cytoplasm] | several | - | Slc27a4 | -
HMR_0208_EXP_11: HMR 0208 | 5Z-Tetradecenoic Acid [extracellular] + 19.754 prot_P51162 [cytoplasm] -> 5Z-Tetradecenoic Acid [cytoplasm] | several | - | Fabp6 | -
HMR_0208_EXP_12: HMR 0208 | 5Z-Tetradecenoic Acid [extracellular] + 0.625424 prot_Q542H7 [cytoplasm] -> 5Z-Tetradecenoic Acid [cytoplasm] | several | - | Fabp4 | -
HMR_0208_EXP_13: HMR 0208 | 5Z-Tetradecenoic Acid [extracellular] + 0.950177 prot_Q9DAK4 [cytoplasm] -> 5Z-Tetradecenoic Acid [cytoplasm] | several | - | Fabp12 | -
HMR_0208_EXP_14: HMR 0208 | 5Z-Tetradecenoic Acid [extracellular] + 0.0654167 prot_A0A0A6YXB9 [cytoplasm] -> 5Z-Tetradecenoic Acid [cytoplasm] | several | - | Fabp9 | -
HMR_0208_EXP_2: HMR 0208 | 5Z-Tetradecenoic Acid [extracellular] + 26.8169 prot_Q5EBJ0 [cytoplasm] -> 5Z-Tetradecenoic Acid [cytoplasm] | several | - | Fabp3 | -
HMR_0208_EXP_3: HMR 0208 | 5Z-Tetradecenoic Acid [extracellular] + 160.138 prot_Q3TN26 [cytoplasm] -> 5Z-Tetradecenoic Acid [cytoplasm] | several | - | Slc27a1 | -
HMR_0208_EXP_4: HMR 0208 | 5Z-Tetradecenoic Acid [extracellular] + 9.18902 prot_A0A0G2JFB7 [cytoplasm] -> 5Z-Tetradecenoic Acid [cytoplasm] | several | - | Cd36 | -
HMR_0208_EXP_5: HMR 0208 | 5Z-Tetradecenoic Acid [extracellular] + 8.83024 prot_O88561 [cytoplasm] -> 5Z-Tetradecenoic Acid [cytoplasm] | several | - | Slc27a3 | -
HMR_0208_EXP_6: HMR 0208 | 5Z-Tetradecenoic Acid [extracellular] + 0.0132003 prot_P55050 [cytoplasm] -> 5Z-Tetradecenoic Acid [cytoplasm] | several | - | Fabp2 | -
HMR_0208_EXP_7: HMR 0208 | 5Z-Tetradecenoic Acid [extracellular] + 0.716045 prot_P12710 [cytoplasm] -> 5Z-Tetradecenoic Acid [cytoplasm] | several | - | Fabp1 | -
HMR_0208_EXP_8: HMR 0208 | 5Z-Tetradecenoic Acid [extracellular] + 18.7207 prot_E9Q0H6 [cytoplasm] -> 5Z-Tetradecenoic Acid [cytoplasm] | several | - | Fabp7 | -
HMR_0208_EXP_9: HMR 0208 | 5Z-Tetradecenoic Acid [extracellular] + 16.1719 prot_Q3TLH6 [cytoplasm] -> 5Z-Tetradecenoic Acid [cytoplasm] | several | - | Fabp5 | -
HMR_0215: HMR 0215 | ATP [cytoplasm] + H2O [cytoplasm] + 109.411 prot_Q8BPY1 [cytoplasm] + Pentadecanoic Acid [cytoplasm] -> ADP [cytoplasm] + H+ [cytoplasm] + Orthophosphate [cytoplasm] + Pentadecanoic Acid [extracellular] | several | - | Abca1 | -
PTDCAt: Fatty acid transport via diffusion | Pentadecanoic Acid [extracellular] -> Pentadecanoic Acid [cytoplasm] | several | - | - | -
PTDCAt_REV: Fatty acid transport via diffusion (reversible) | Pentadecanoic Acid [cytoplasm] -> Pentadecanoic Acid [extracellular] | several | - | - | -
HMR_0232_EXP_1: HMR 0232 | 7Z-Hexadecenoic Acid [extracellular] + 1.61801 prot_E9Q9W4 [cytoplasm] -> 7Z-Hexadecenoic Acid [cytoplasm] | several | - | Slc27a6 | -
HMR_0235: HMR 0235 | 7Z-Hexadecenoic Acid [cytoplasm] + ATP [cytoplasm] + H2O [cytoplasm] + 74.7814 prot_Q8BPY1 [cytoplasm] -> 7Z-Hexadecenoic Acid [extracellular] + ADP [cytoplasm] + H+ [cytoplasm] + Orthophosphate [cytoplasm] | several | - | Abca1 | -
HMR_0232_EXP_10: HMR 0232 | 7Z-Hexadecenoic Acid [extracellular] + 2.31318 prot_Q91VE0 [cytoplasm] -> 7Z-Hexadecenoic Acid [cytoplasm] | several | - | Slc27a4 | -
HMR_0232_EXP_11: HMR 0232 | 7Z-Hexadecenoic Acid [extracellular] + 20.0493 prot_P51162 [cytoplasm] -> 7Z-Hexadecenoic Acid [cytoplasm] | several | - | Fabp6 | -
HMR_0232_EXP_12: HMR 0232 | 7Z-Hexadecenoic Acid [extracellular] + 0.642071 prot_Q542H7 [cytoplasm] -> 7Z-Hexadecenoic Acid [cytoplasm] | several | - | Fabp4 | -
HMR_0232_EXP_13: HMR 0232 | 7Z-Hexadecenoic Acid [extracellular] + 1.13244 prot_Q9DAK4 [cytoplasm] -> 7Z-Hexadecenoic Acid [cytoplasm] | several | - | Fabp12 | -
HMR_0232_EXP_14: HMR 0232 | 7Z-Hexadecenoic Acid [extracellular] + 0.0667566 prot_A0A0A6YXB9 [cytoplasm] -> 7Z-Hexadecenoic Acid [cytoplasm] | several | - | Fabp9 | -
HMR_0232_EXP_2: HMR 0232 | 7Z-Hexadecenoic Acid [extracellular] + 26.286 prot_Q5EBJ0 [cytoplasm] -> 7Z-Hexadecenoic Acid [cytoplasm] | several | - | Fabp3 | -
HMR_0232_EXP_3: HMR 0232 | 7Z-Hexadecenoic Acid [extracellular] + 164.09 prot_Q3TN26 [cytoplasm] -> 7Z-Hexadecenoic Acid [cytoplasm] | several | - | Slc27a1 | -
HMR_0232_EXP_4: HMR 0232 | 7Z-Hexadecenoic Acid [extracellular] + 10.9852 prot_A0A0G2JFB7 [cytoplasm] -> 7Z-Hexadecenoic Acid [cytoplasm] | several | - | Cd36 | -
HMR_0232_EXP_5: HMR 0232 | 7Z-Hexadecenoic Acid [extracellular] + 8.67045 prot_O88561 [cytoplasm] -> 7Z-Hexadecenoic Acid [cytoplasm] | several | - | Slc27a3 | -
HMR_0232_EXP_6: HMR 0232 | 7Z-Hexadecenoic Acid [extracellular] + 0.0134527 prot_P55050 [cytoplasm] -> 7Z-Hexadecenoic Acid [cytoplasm] | several | - | Fabp2 | -
HMR_0232_EXP_7: HMR 0232 | 7Z-Hexadecenoic Acid [extracellular] + 0.78859 prot_P12710 [cytoplasm] -> 7Z-Hexadecenoic Acid [cytoplasm] | several | - | Fabp1 | -
HMR_0232_EXP_8: HMR 0232 | 7Z-Hexadecenoic Acid [extracellular] + 18.2552 prot_E9Q0H6 [cytoplasm] -> 7Z-Hexadecenoic Acid [cytoplasm] | several | - | Fabp7 | -
HMR_0232_EXP_9: HMR 0232 | 7Z-Hexadecenoic Acid [extracellular] + 15.7582 prot_Q3TLH6 [cytoplasm] -> 7Z-Hexadecenoic Acid [cytoplasm] | several | - | Fabp5 | -
HMR_0239: HMR 0239 | ATP [cytoplasm] + H2O [cytoplasm] + Margaric Acid [cytoplasm] + 106.059 prot_Q8BPY1 [cytoplasm] -> ADP [cytoplasm] + H+ [cytoplasm] + Margaric Acid [extracellular] + Orthophosphate [cytoplasm] | several | - | Abca1 | -
HPDCAt: Fatty acid transport via diffusion | Margaric Acid [extracellular] -> Margaric Acid [cytoplasm] | several | - | - | -
HPDCAt_REV: Fatty acid transport via diffusion (reversible) | Margaric Acid [cytoplasm] -> Margaric Acid [extracellular] | several | - | - | -
HMR_0240_EXP_1: HMR 0240 | 10Z-Heptadecenoic Acid [extracellular] + 1.61175 prot_E9Q9W4 [cytoplasm] -> 10Z-Heptadecenoic Acid [cytoplasm] | several | - | Slc27a6 | -
HMR_0243: HMR 0243 | 10Z-Heptadecenoic Acid [cytoplasm] + ATP [cytoplasm] + H2O [cytoplasm] + 75.0841 prot_Q8BPY1 [cytoplasm] -> 10Z-Heptadecenoic Acid [extracellular] + ADP [cytoplasm] + H+ [cytoplasm] + Orthophosphate [cytoplasm] | several | - | Abca1 | -
HMR_0240_EXP_10: HMR 0240 | 10Z-Heptadecenoic Acid [extracellular] + 2.30718 prot_Q91VE0 [cytoplasm] -> 10Z-Heptadecenoic Acid [cytoplasm] | several | - | Slc27a4 | -
HMR_0240_EXP_11: HMR 0240 | 10Z-Heptadecenoic Acid [extracellular] + 19.6863 prot_P51162 [cytoplasm] -> 10Z-Heptadecenoic Acid [cytoplasm] | several | - | Fabp6 | -
HMR_0240_EXP_12: HMR 0240 | 10Z-Heptadecenoic Acid [extracellular] + 0.641656 prot_Q542H7 [cytoplasm] -> 10Z-Heptadecenoic Acid [cytoplasm] | several | - | Fabp4 | -
HMR_0240_EXP_13: HMR 0240 | 10Z-Heptadecenoic Acid [extracellular] + 1.18587 prot_Q9DAK4 [cytoplasm] -> 10Z-Heptadecenoic Acid [cytoplasm] | several | - | Fabp12 | -
HMR_0240_EXP_14: HMR 0240 | 10Z-Heptadecenoic Acid [extracellular] + 0.0665819 prot_A0A0A6YXB9 [cytoplasm] -> 10Z-Heptadecenoic Acid [cytoplasm] | several | - | Fabp9 | -
HMR_0240_EXP_2: HMR 0240 | 10Z-Heptadecenoic Acid [extracellular] + 25.8567 prot_Q5EBJ0 [cytoplasm] -> 10Z-Heptadecenoic Acid [cytoplasm] | several | - | Fabp3 | -
HMR_0240_EXP_3: HMR 0240 | 10Z-Heptadecenoic Acid [extracellular] + 163.395 prot_Q3TN26 [cytoplasm] -> 10Z-Heptadecenoic Acid [cytoplasm] | several | - | Slc27a1 | -
HMR_0240_EXP_4: HMR 0240 | 10Z-Heptadecenoic Acid [extracellular] + 11.4465 prot_A0A0G2JFB7 [cytoplasm] -> 10Z-Heptadecenoic Acid [cytoplasm] | several | - | Cd36 | -
HMR_0240_EXP_5: HMR 0240 | 10Z-Heptadecenoic Acid [extracellular] + 8.72871 prot_O88561 [cytoplasm] -> 10Z-Heptadecenoic Acid [cytoplasm] | several | - | Slc27a3 | -
HMR_0240_EXP_6: HMR 0240 | 10Z-Heptadecenoic Acid [extracellular] + 0.01342 prot_P55050 [cytoplasm] -> 10Z-Heptadecenoic Acid [cytoplasm] | several | - | Fabp2 | -
HMR_0240_EXP_7: HMR 0240 | 10Z-Heptadecenoic Acid [extracellular] + 0.799536 prot_P12710 [cytoplasm] -> 10Z-Heptadecenoic Acid [cytoplasm] | several | - | Fabp1 | -
HMR_0240_EXP_8: HMR 0240 | 10Z-Heptadecenoic Acid [extracellular] + 17.9014 prot_E9Q0H6 [cytoplasm] -> 10Z-Heptadecenoic Acid [cytoplasm] | several | - | Fabp7 | -
HMR_0240_EXP_9: HMR 0240 | 10Z-Heptadecenoic Acid [extracellular] + 15.4721 prot_Q3TLH6 [cytoplasm] -> 10Z-Heptadecenoic Acid [cytoplasm] | several | - | Fabp5 | -
HMR_0244_EXP_1: HMR 0244 | 9Z-Heptadecenoic Acid [extracellular] + 1.61175 prot_E9Q9W4 [cytoplasm] -> 9Z-Heptadecenoic Acid [cytoplasm] | several | - | Slc27a6 | -
HMR_0247: HMR 0247 | 9Z-Heptadecenoic Acid [cytoplasm] + ATP [cytoplasm] + H2O [cytoplasm] + 75.0841 prot_Q8BPY1 [cytoplasm] -> 9Z-Heptadecenoic Acid [extracellular] + ADP [cytoplasm] + H+ [cytoplasm] + Orthophosphate [cytoplasm] | several | - | Abca1 | -
HMR_0244_EXP_10: HMR 0244 | 9Z-Heptadecenoic Acid [extracellular] + 2.30718 prot_Q91VE0 [cytoplasm] -> 9Z-Heptadecenoic Acid [cytoplasm] | several | - | Slc27a4 | -
HMR_0244_EXP_11: HMR 0244 | 9Z-Heptadecenoic Acid [extracellular] + 19.6863 prot_P51162 [cytoplasm] -> 9Z-Heptadecenoic Acid [cytoplasm] | several | - | Fabp6 | -
HMR_0244_EXP_12: HMR 0244 | 9Z-Heptadecenoic Acid [extracellular] + 0.641656 prot_Q542H7 [cytoplasm] -> 9Z-Heptadecenoic Acid [cytoplasm] | several | - | Fabp4 | -
HMR_0244_EXP_13: HMR 0244 | 9Z-Heptadecenoic Acid [extracellular] + 1.18587 prot_Q9DAK4 [cytoplasm] -> 9Z-Heptadecenoic Acid [cytoplasm] | several | - | Fabp12 | -
HMR_0244_EXP_14: HMR 0244 | 9Z-Heptadecenoic Acid [extracellular] + 0.0665818 prot_A0A0A6YXB9 [cytoplasm] -> 9Z-Heptadecenoic Acid [cytoplasm] | several | - | Fabp9 | -
HMR_0244_EXP_2: HMR 0244 | 9Z-Heptadecenoic Acid [extracellular] + 25.8567 prot_Q5EBJ0 [cytoplasm] -> 9Z-Heptadecenoic Acid [cytoplasm] | several | - | Fabp3 | -
HMR_0244_EXP_3: HMR 0244 | 9Z-Heptadecenoic Acid [extracellular] + 163.395 prot_Q3TN26 [cytoplasm] -> 9Z-Heptadecenoic Acid [cytoplasm] | several | - | Slc27a1 | -
HMR_0244_EXP_4: HMR 0244 | 9Z-Heptadecenoic Acid [extracellular] + 11.4465 prot_A0A0G2JFB7 [cytoplasm] -> 9Z-Heptadecenoic Acid [cytoplasm] | several | - | Cd36 | -
HMR_0244_EXP_5: HMR 0244 | 9Z-Heptadecenoic Acid [extracellular] + 8.72871 prot_O88561 [cytoplasm] -> 9Z-Heptadecenoic Acid [cytoplasm] | several | - | Slc27a3 | -
HMR_0244_EXP_6: HMR 0244 | 9Z-Heptadecenoic Acid [extracellular] + 0.01342 prot_P55050 [cytoplasm] -> 9Z-Heptadecenoic Acid [cytoplasm] | several | - | Fabp2 | -
HMR_0244_EXP_7: HMR 0244 | 9Z-Heptadecenoic Acid [extracellular] + 0.799536 prot_P12710 [cytoplasm] -> 9Z-Heptadecenoic Acid [cytoplasm] | several | - | Fabp1 | -
HMR_0244_EXP_8: HMR 0244 | 9Z-Heptadecenoic Acid [extracellular] + 17.9014 prot_E9Q0H6 [cytoplasm] -> 9Z-Heptadecenoic Acid [cytoplasm] | several | - | Fabp7 | -
HMR_0244_EXP_9: HMR 0244 | 9Z-Heptadecenoic Acid [extracellular] + 15.4721 prot_Q3TLH6 [cytoplasm] -> 9Z-Heptadecenoic Acid [cytoplasm] | several | - | Fabp5 | -
HMR_0254_EXP_1: HMR 0254 | 13Z-Octadecenoic Acid [extracellular] + 1.61079 prot_E9Q9W4 [cytoplasm] -> 13Z-Octadecenoic Acid [cytoplasm] | several | - | Slc27a6 | -
HMR_0257: HMR 0257 | 13Z-Octadecenoic Acid [cytoplasm] + ATP [cytoplasm] + H2O [cytoplasm] + 76.1692 prot_Q8BPY1 [cytoplasm] -> 13Z-Octadecenoic Acid [extracellular] + ADP [cytoplasm] + H+ [cytoplasm] + Orthophosphate [cytoplasm] | several | - | Abca1 | -
HMR_0254_EXP_10: HMR 0254 | 13Z-Octadecenoic Acid [extracellular] + 2.30713 prot_Q91VE0 [cytoplasm] -> 13Z-Octadecenoic Acid [cytoplasm] | several | - | Slc27a4 | -
HMR_0254_EXP_11: HMR 0254 | 13Z-Octadecenoic Acid [extracellular] + 19.2438 prot_P51162 [cytoplasm] -> 13Z-Octadecenoic Acid [cytoplasm] | several | - | Fabp6 | -
HMR_0254_EXP_12: HMR 0254 | 13Z-Octadecenoic Acid [extracellular] + 0.642284 prot_Q542H7 [cytoplasm] -> 13Z-Octadecenoic Acid [cytoplasm] | several | - | Fabp4 | -
HMR_0254_EXP_13: HMR 0254 | 13Z-Octadecenoic Acid [extracellular] + 1.23708 prot_Q9DAK4 [cytoplasm] -> 13Z-Octadecenoic Acid [cytoplasm] | several | - | Fabp12 | -
HMR_0254_EXP_14: HMR 0254 | 13Z-Octadecenoic Acid [extracellular] + 0.0665298 prot_A0A0A6YXB9 [cytoplasm] -> 13Z-Octadecenoic Acid [cytoplasm] | several | - | Fabp9 | -
HMR_0254_EXP_2: HMR 0254 | 13Z-Octadecenoic Acid [extracellular] + 25.2849 prot_Q5EBJ0 [cytoplasm] -> 13Z-Octadecenoic Acid [cytoplasm] | several | - | Fabp3 | -
HMR_0254_EXP_3: HMR 0254 | 13Z-Octadecenoic Acid [extracellular] + 163.256 prot_Q3TN26 [cytoplasm] -> 13Z-Octadecenoic Acid [cytoplasm] | several | - | Slc27a1 | -
HMR_0254_EXP_4: HMR 0254 | 13Z-Octadecenoic Acid [extracellular] + 11.9581 prot_A0A0G2JFB7 [cytoplasm] -> 13Z-Octadecenoic Acid [cytoplasm] | several | - | Cd36 | -
HMR_0254_EXP_5: HMR 0254 | 13Z-Octadecenoic Acid [extracellular] + 8.81258 prot_O88561 [cytoplasm] -> 13Z-Octadecenoic Acid [cytoplasm] | several | - | Slc27a3 | -
HMR_0254_EXP_6: HMR 0254 | 13Z-Octadecenoic Acid [extracellular] + 0.013421 prot_P55050 [cytoplasm] -> 13Z-Octadecenoic Acid [cytoplasm] | several | - | Fabp2 | -
HMR_0254_EXP_7: HMR 0254 | 13Z-Octadecenoic Acid [extracellular] + 0.809149 prot_P12710 [cytoplasm] -> 13Z-Octadecenoic Acid [cytoplasm] | several | - | Fabp1 | -
HMR_0254_EXP_8: HMR 0254 | 13Z-Octadecenoic Acid [extracellular] + 17.4647 prot_E9Q0H6 [cytoplasm] -> 13Z-Octadecenoic Acid [cytoplasm] | several | - | Fabp7 | -
HMR_0254_EXP_9: HMR 0254 | 13Z-Octadecenoic Acid [extracellular] + 15.1329 prot_Q3TLH6 [cytoplasm] -> 13Z-Octadecenoic Acid [cytoplasm] | several | - | Fabp5 | -
HMR_0261: HMR 0261 | ATP [cytoplasm] + H2O [cytoplasm] + 75.3647 prot_Q8BPY1 [cytoplasm] + Vaccenic Acid [cytoplasm] -> ADP [cytoplasm] + H+ [cytoplasm] + Orthophosphate [cytoplasm] + Vaccenic Acid [extracellular] | several | - | Abca1 | -
VACCt: Fatty acid transport via diffusion | Vaccenic Acid [extracellular] -> Vaccenic Acid [cytoplasm] | several | - | - | -
VACCt_REV: Fatty acid transport via diffusion (reversible) | Vaccenic Acid [cytoplasm] -> Vaccenic Acid [extracellular] | several | - | - | -
HMR_0270_EXP_1: HMR 0270 | 7Z-Octadecenoic Acid [extracellular] + 1.60621 prot_E9Q9W4 [cytoplasm] -> 7Z-Octadecenoic Acid [cytoplasm] | several | - | Slc27a6 | -
HMR_0273: HMR 0273 | 7Z-Octadecenoic Acid [cytoplasm] + ATP [cytoplasm] + H2O [cytoplasm] + 75.3647 prot_Q8BPY1 [cytoplasm] -> 7Z-Octadecenoic Acid [extracellular] + ADP [cytoplasm] + H+ [cytoplasm] + Orthophosphate [cytoplasm] | several | - | Abca1 | -
HMR_0270_EXP_10: HMR 0270 | 7Z-Octadecenoic Acid [extracellular] + 2.30189 prot_Q91VE0 [cytoplasm] -> 7Z-Octadecenoic Acid [cytoplasm] | several | - | Slc27a4 | -
HMR_0270_EXP_11: HMR 0270 | 7Z-Octadecenoic Acid [extracellular] + 19.3642 prot_P51162 [cytoplasm] -> 7Z-Octadecenoic Acid [cytoplasm] | several | - | Fabp6 | -
HMR_0270_EXP_12: HMR 0270 | 7Z-Octadecenoic Acid [extracellular] + 0.641282 prot_Q542H7 [cytoplasm] -> 7Z-Octadecenoic Acid [cytoplasm] | several | - | Fabp4 | -
HMR_0270_EXP_13: HMR 0270 | 7Z-Octadecenoic Acid [extracellular] + 1.23188 prot_Q9DAK4 [cytoplasm] -> 7Z-Octadecenoic Acid [cytoplasm] | several | - | Fabp12 | -
HMR_0270_EXP_14: HMR 0270 | 7Z-Octadecenoic Acid [extracellular] + 0.0664225 prot_A0A0A6YXB9 [cytoplasm] -> 7Z-Octadecenoic Acid [cytoplasm] | several | - | Fabp9 | -
HMR_0270_EXP_2: HMR 0270 | 7Z-Octadecenoic Acid [extracellular] + 25.4727 prot_Q5EBJ0 [cytoplasm] -> 7Z-Octadecenoic Acid [cytoplasm] | several | - | Fabp3 | -
HMR_0270_EXP_3: HMR 0270 | 7Z-Octadecenoic Acid [extracellular] + 162.843 prot_Q3TN26 [cytoplasm] -> 7Z-Octadecenoic Acid [cytoplasm] | several | - | Slc27a1 | -
HMR_0270_EXP_4: HMR 0270 | 7Z-Octadecenoic Acid [extracellular] + 11.8573 prot_A0A0G2JFB7 [cytoplasm] -> 7Z-Octadecenoic Acid [cytoplasm] | several | - | Cd36 | -
HMR_0270_EXP_5: HMR 0270 | 7Z-Octadecenoic Acid [extracellular] + 8.78089 prot_O88561 [cytoplasm] -> 7Z-Octadecenoic Acid [cytoplasm] | several | - | Slc27a3 | -
HMR_0270_EXP_6: HMR 0270 | 7Z-Octadecenoic Acid [extracellular] + 0.013391 prot_P55050 [cytoplasm] -> 7Z-Octadecenoic Acid [cytoplasm] | several | - | Fabp2 | -
HMR_0270_EXP_7: HMR 0270 | 7Z-Octadecenoic Acid [extracellular] + 0.809397 prot_P12710 [cytoplasm] -> 7Z-Octadecenoic Acid [cytoplasm] | several | - | Fabp1 | -
HMR_0270_EXP_8: HMR 0270 | 7Z-Octadecenoic Acid [extracellular] + 17.5934 prot_E9Q0H6 [cytoplasm] -> 7Z-Octadecenoic Acid [cytoplasm] | several | - | Fabp7 | -
HMR_0270_EXP_9: HMR 0270 | 7Z-Octadecenoic Acid [extracellular] + 15.225 prot_Q3TLH6 [cytoplasm] -> 7Z-Octadecenoic Acid [cytoplasm] | several | - | Fabp5 | -
HMR_0277: HMR 0277 | ATP [cytoplasm] + H2O [cytoplasm] + Linoelaidic Acid (All Trans C18:2) [cytoplasm] + 4.98752 prot_Q8BPY1 [cytoplasm] -> ADP [cytoplasm] + H+ [cytoplasm] + Linoelaidic Acid (All Trans C18:2) [extracellular] + Orthophosphate [cytoplasm] | several | - | Abca1 | -
LNELDCt: Fatty acid transport via diffusion | Linoelaidic Acid (All Trans C18:2) [extracellular] -> Linoelaidic Acid (All Trans C18:2) [cytoplasm] | several | - | - | -
LNELDCt_REV: Fatty acid transport via diffusion (reversible) | Linoelaidic Acid (All Trans C18:2) [cytoplasm] -> Linoelaidic Acid (All Trans C18:2) [extracellular] | several | - | - | -
HMR_0278_EXP_1: HMR 0278 | Nonadecanoic Acid [extracellular] + 1.59208 prot_E9Q9W4 [cytoplasm] -> Nonadecanoic Acid [cytoplasm] | several | - | Slc27a6 | -
HMR_0281: HMR 0281 | Nonadecanoic Acid [cytoplasm] + ATP [cytoplasm] + H2O [cytoplasm] + 103.433 prot_Q8BPY1 [cytoplasm] -> Nonadecanoic Acid [extracellular] + ADP [cytoplasm] + H+ [cytoplasm] + Orthophosphate [cytoplasm] | several | - | Abca1 | -
HMR_0278_EXP_10: HMR 0278 | Nonadecanoic Acid [extracellular] + 2.43074 prot_Q91VE0 [cytoplasm] -> Nonadecanoic Acid [cytoplasm] | several | - | Slc27a4 | -
HMR_0278_EXP_11: HMR 0278 | Nonadecanoic Acid [extracellular] + 20.8816 prot_P51162 [cytoplasm] -> Nonadecanoic Acid [cytoplasm] | several | - | Fabp6 | -
HMR_0278_EXP_12: HMR 0278 | Nonadecanoic Acid [extracellular] + 0.760274 prot_Q542H7 [cytoplasm] -> Nonadecanoic Acid [cytoplasm] | several | - | Fabp4 | -
HMR_0278_EXP_13: HMR 0278 | Nonadecanoic Acid [extracellular] + 9.57367 prot_Q9DAK4 [cytoplasm] -> Nonadecanoic Acid [cytoplasm] | several | - | Fabp12 | -
HMR_0278_EXP_14: HMR 0278 | Nonadecanoic Acid [extracellular] + 0.0690975 prot_A0A0A6YXB9 [cytoplasm] -> Nonadecanoic Acid [cytoplasm] | several | - | Fabp9 | -
HMR_0278_EXP_2: HMR 0278 | Nonadecanoic Acid [extracellular] + 27.1709 prot_Q5EBJ0 [cytoplasm] -> Nonadecanoic Acid [cytoplasm] | several | - | Fabp3 | -
HMR_0278_EXP_3: HMR 0278 | Nonadecanoic Acid [extracellular] + 208.213 prot_Q3TN26 [cytoplasm] -> Nonadecanoic Acid [cytoplasm] | several | - | Slc27a1 | -
HMR_0278_EXP_4: HMR 0278 | Nonadecanoic Acid [extracellular] + 28.1908 prot_A0A0G2JFB7 [cytoplasm] -> Nonadecanoic Acid [cytoplasm] | several | - | Cd36 | -
HMR_0278_EXP_5: HMR 0278 | Nonadecanoic Acid [extracellular] + 9.32765 prot_O88561 [cytoplasm] -> Nonadecanoic Acid [cytoplasm] | several | - | Slc27a3 | -
HMR_0278_EXP_6: HMR 0278 | Nonadecanoic Acid [extracellular] + 0.0140755 prot_P55050 [cytoplasm] -> Nonadecanoic Acid [cytoplasm] | several | - | Fabp2 | -
HMR_0278_EXP_7: HMR 0278 | Nonadecanoic Acid [extracellular] + 5.55634 prot_P12710 [cytoplasm] -> Nonadecanoic Acid [cytoplasm] | several | - | Fabp1 | -